# Folate transport and metabolism - Brevundimonas sp. M20
KEGG pathway breu04981
Organism: Brevundimonas sp. M20 (Prokaryotes > Bacteria > Alphaproteobacteria > Brevundimonas)
The steps and any description are KEGG's general ones. This genome's genes are matched to them by orthology.
Only part of this genome's gene assignments is listed here.
Class: Organismal Systems > Digestive system

Genes
  metH (FKQ52_06460): methionine synthase [K00548; EC 2.1.1.13]
